AGORA2 Salmonella enterica subsp enterica serovar Thompson str 2010K 1863: Inositol phosphate metabolism
Organism: Salmonella enterica subsp enterica serovar Thompson str 2010K 1863
8 reactions and 5 genes.

1. 2-Inosose dehydratase, EC 4.2.1.44
   2-Inosose -> D-2,3-Diketo 4-deoxy-epi-inositol + H2O  (cytosol)
   Genes: C764_RS0113355

2. D-2,3-Diketo 4-deoxy-epi-inositol dehydratase, EC 3.7.1
   D-2,3-Diketo 4-deoxy-epi-inositol + H2O -> 2-deoxy-5-keto-D-gluconic acid + H+  (cytosol)
   Genes: C764_RS0113390

3. 5-deoxy-glucuronate isomerase (EC 5.3.1.-), EC 5.3.1.30
   5-Deoxy glucuronic acid <-> 2-deoxy-5-keto-D-gluconic acid  (cytosol)
   Genes: C764_RS0113340

4. 2-Deoxy-5-Keto-D-gluconate kinase, EC 2.7.1.92
   ATP + 2-deoxy-5-keto-D-gluconic acid -> ADP + 6-phosphonato-5-dehydro-2-deoxy-D-gluconate(3-) + H+  (cytosol)
   Genes: C764_RS0113380 and C764_RS0113340

5. D-2,3-Dikety 4-deoxy-epi-inisitol dehydratase, EC 3.7.1.22
   D-2,3-Diketo 4-deoxy-epi-inositol + H2O -> 5-Deoxy glucuronic acid + H+  (cytosol)
   Genes: C764_RS0113390

6. Myo-Inositol 1-Phosphatase, EC 3.1.3.25
   H2O + 1D-myo-inositol 1-phosphate(2-) -> myo-inositol + phosphate  (cytosol)
   Genes: C764_RS0114320

7. Myo-Inositol 3-Phosphatase, EC 3.1.3.25
   H2O + 1D-myo-inositol 3-phosphate(2-) -> myo-inositol + phosphate  (cytosol)
   Genes: C764_RS0114320

8. Myo-Inositol 4-Phosphatase, EC 3.1.3.25
   H2O + 1D-myo-inositol 4-phosphate(2-) -> myo-inositol + phosphate  (cytosol)
   Genes: C764_RS0114320

Genes: C764_RS0113355, C764_RS0113340, C764_RS0113380, C764_RS0113390, C764_RS0114320